AGORA2 Campylobacter coli H6: Tetrahydrobiopterin metabolism
Organism: Campylobacter coli H6
3 reactions and 3 genes.

reaction | equation | compartment | EC | gene rule | PMID
DHPR: 6, 7-Dihydropteridine Reductase | 6,7-dihydrobiopterin + H+ + NADH → NAD+ + 5,6,7,8-tetrahydrobiopterin | cytosol | 1.5.1.34 | CCO91_RS03885 or CCO91_RS03890 | -
GTPCI: GTP Cyclohydrolase I | GTP + H2O → 7,8-dihydroneopterin 3-triphosphate(4-) + Formate + H+ | cytosol | 3.5.4.16 | 887309.3.1154_1.peg | -
r0398: NADPH:6, 7-Dihydropteridine Oxidoreductase Ec:1.5.1.34 | 6,7-dihydrobiopterin + H+ + NADPH → NADP+ + 5,6,7,8-tetrahydrobiopterin | cytosol | - | CCO91_RS03885 or CCO91_RS03890 | -